Cysteine and methionine metabolism in Bartonella grahamii (strain as4aup)
Subsystem of Path2Models BMID000000140770, a genome-scale metabolic model of Bartonella grahamii (strain as4aup). It holds 13 reactions and 15 genes.
The model assigns no subsystems; reactions are grouped by the KEGG pathway of their KEGG reaction, so a group may be only a fragment of its pathway. Arrows are two-way because the pipeline did not curate directions.

reaction | equation | compartment | EC | gene rule | PMID
ATP:L-aspartate 4-phosphotransferase | ATP + L-aspartate(1-) ⇌ 4-phosphonato-L-aspartic acid(2-) + ADP | intracellular | 2.7.2.4 | Bgr_04350 or MetaCyc_GJI6_435_MONOMER | -
L-Aspartate-4-semialdehyde:NADP+ oxidoreductase (phosphorylating) | H(+) + 4-phosphonato-L-aspartic acid(2-) + NADPH ⇌ L-aspartate 4-semialdehyde + NADP(+) + phosphate | intracellular | 1.2.1.11 | Bgr_15900 or MetaCyc_GJI6_1584_MONOMER | -
L-Homoserine:NAD+ oxidoreductase | H(+) + NADH(2-) + L-aspartate 4-semialdehyde ⇌ L-homoserine zwitterion + NAD(+) | intracellular | 1.1.1.3 | Bgr_12260 | -
L-homoserine:NADP+ oxidoreductase | H(+) + L-aspartate 4-semialdehyde + NADPH ⇌ L-homoserine zwitterion + NADP(+) | intracellular | 1.1.1.3 | Bgr_12260 or MetaCyc_GJI6_1225_MONOMER or MetaCyc_GJI6_1591_MONOMER | -
ATP:L-methionine S-adenosyltransferase | H2O + ATP + L-methionine zwitterion ⇌ diphosphate(3-) + S-adenosyl-L-methionine + phosphate | intracellular | 2.5.1.6 | Bgr_02300 or MetaCyc_GJI6_230_MONOMER | -
S-Adenosyl-L-methionine:DNA (cytosine-5-)-methyltransferase | H(+) + a DNA 5-methylcytosine + S-adenosyl-L-homocysteine ⇌ DNA-Cytosines + S-adenosyl-L-methionine | intracellular | 2.1.1.37 | MetaCyc_GJI6_637_MONOMER | -
S-Adenosyl-L-homocysteine hydrolase | S-adenosyl-L-homocysteine + H2O ⇌ homocysteine zwitterion + adenosine | intracellular | 3.3.1.1 | Bgr_00300 or MetaCyc_GJI6_30_MONOMER | -
5-Methyltetrahydrofolate:L-homocysteine S-methyltransferase | L-methionine zwitterion + (6S)-5,6,7,8-tetrahydrofolate ⇌ homocysteine zwitterion + 5-methyltetrahydrofolate(2-) | intracellular | 2.1.1.13, 2.1.1.14 | - | -
L-Serine hydro-lyase | 2-aminoacrylic acid + H2O ⇌ L-serine | intracellular | 4.3.1.17 | Bgr_06970 | -
L-cysteate:2-oxoglutarate aminotransferase | 2-oxoglutarate + L-cysteate(1-) ⇌ 3-sulfonatopyruvate(2-) + L-glutamate | intracellular | 2.6.1.1 | Bgr_05590 or MetaCyc_GJI6_558_MONOMER | -
3-sulfino-L-alanine:2-oxoglutarate aminotransferase | 2-oxoglutarate + 3-sulfino-L-alanine ⇌ 3-sulfinyl-pyruvate + L-glutamate | intracellular | 2.6.1.-, 2.6.1.1 | Bgr_05590 | -
L-Cysteine:2-oxoglutarate aminotransferase | 2-oxoglutarate + L-cysteine zwitterion ⇌ 3-mercaptopyruvate + L-glutamate | intracellular | 2.6.1.1, 2.6.1.3 | Bgr_05590 | -
L-cysteine:2-oxoglutarate aminotransferase | 2-oxoglutarate + L-cysteine zwitterion ⇌ 3-mercaptopyruvate + glutamate(1-) | intracellular | 2.6.1.1 | Bgr_05590 | -

Genes: Bgr_04350, MetaCyc_GJI6_435_MONOMER, Bgr_15900, MetaCyc_GJI6_1584_MONOMER, Bgr_12260, MetaCyc_GJI6_1225_MONOMER, MetaCyc_GJI6_1591_MONOMER, Bgr_02300, MetaCyc_GJI6_230_MONOMER, Bgr_00300, MetaCyc_GJI6_30_MONOMER, Bgr_06970, Bgr_05590, MetaCyc_GJI6_558_MONOMER, MetaCyc_GJI6_637_MONOMER